Mycoplasma pulmonis UAB CTIP (ModelSEED/ProjectNotebooks): Exchange and demand reactions
Organism: Mycoplasmopsis pulmonis UAB CTIP
62 reactions.

Boundary reactions, extracellular space, both ways: K+; N-Acetyl-D-glucosamine; Ala-Gln; Riboflavin; L-Arginine; met-L-ala-L; Amylotriose; Phosphate; H2O; Glycerol; Gly-Gln; gly-pro-L; Na+; Gly-Met; Maltohexaose; Sulfate; Ca2+; PAN; L-alanylglycine; Gly-Tyr; Zn2+; CO2; Spermidine; D-Ribose; O2; Adenosine; Gly-Phe; ala-L-glu-L; L-Alanine; Cu2+; Urea; Maltose; L-Valine; Mg; Putrescine; Ala-Leu; Gly-Leu; L-Arabinose; Co2+; Fe2+; Cytidine; Folate; Nicotinamide ribonucleotide; Ala-His; Gly-Cys; Thyminose; chromate; H+; gly-asn-L; gly-asp-L; Cl-; Mn2+; gly-glu-L; ala-L-Thr-L; L-Lysine; fe3; Cys-Gly; L-Isoleucine; ala-L-asp-L; D-Glucose; L-Tryptophan.

Boundary reactions, cytosol, both ways: Biomass.